# Cardiolipin Biosynthesis CL(20:3(11Z,14Z,17Z)/16:1(9Z)/16:0/20:3(11Z,14Z,17Z)) (SMP0688554)

Organism: Rattus norvegicus
Category: Metabolite Pathway / Metabolic
Propagated by homology from SMP0236217

## Summary
Cardiolipin (CL) is an important component of the inner mitochondrial membrane where it constitutes about 20% of the total lipid composition. It is essential for the optimal function of numerous enzymes that are involved in mitochondrial energy metabolism (Wikipedia). Cardiolipin biosynthesis occurs mainly in the mitochondria, but there also exists an alternative synthesis route for CDP-diacylglycerol that takes place in the endoplasmic reticulum. This second route may supplement this pathway. All membrane-localized enzymes are coloured dark green in the image. First, dihydroxyacetone phosphate (or glycerone phosphate) from glycolysis is used by the cytosolic enzyme glycerol-3-phosphate dehydrogenase [NAD(+)] to synthesize sn-glycerol 3-phosphate. Second, the mitochondrial outer membrane enzyme glycerol-3-phosphate acyltransferase esterifies an acyl-group to the sn-1 position of sn-glycerol 3-phosphate to form 1-acyl-sn-glycerol 3-phosphate (lysophosphatidic acid or LPA). Third, the enzyme 1-acyl-sn-glycerol-3-phosphate acyltransferase converts LPA into phosphatidic acid (PA or 1,2-diacyl-sn-glycerol 3-phosphate) by esterifying an acyl-group to the sn-2 position of the glycerol backbone. PA is then transferred to the inner mitochondrial membrane to continue cardiolipin synthesis. Fourth, magnesium-dependent phosphatidate cytidylyltransferase catalyzes the conversion of PA into CDP-diacylglycerol. Fifth, CDP-diacylglycerol--glycerol-3-phosphate 3-phosphatidyltransferase synthesizes phosphatidylglycerophosphate (PGP). Sixth, phosphatidylglycerophosphatase and protein-tyrosine phosphatase dephosphorylates PGP to form phosphatidylglycerol (PG). Last, cardiolipin synthase catalyzes the synthesis of cardiolipin by transferring a phosphatidyl group from a second CDP-diacylglycerol to PG. It requires a divalent metal cation cofactor.

## References
PMID 15057822, PMID 22673903, PMID 15489334, PMID 15632090